Reactions with no subsystem in an organism or community that the file does not name
Subsystem of Tepidimicrobiaceae_MAG_12_testmultiplegenomes (TheMEMOLab/SalmonMicrobialGenomeAtlas_SMGA), a genome-scale metabolic model of an organism or community that the file does not name. It holds 3 reactions and 3 genes.

1. ATP synthase (four protons for one ATP), EC 3.6.3.14
   ADP [cytosol] + 4 H+ [extracellular space] + phosphate [cytosol] ⇌ ATP [cytosol] + H2O [cytosol] + 3 H+ [cytosol]
   Genes: Tepidimicrobiaceae_MAG_12__testmultiplegenomes.RAST.CDS.152 or Tepidimicrobiaceae_MAG_12__testmultiplegenomes.RAST.CDS.155

2. NADH dehydrogenase (ubiquinone-8 & 3.5 protons), EC 1.6.5.3
   4.5 H+ [cytosol] + NADH [cytosol] + Ubiquinone-8 [cytosol] → 3.5 H+ [extracellular space] + NAD+ [cytosol] + Ubiquinol-8 [cytosol]
   Genes: Tepidimicrobiaceae_MAG_12__testmultiplegenomes.RAST.CDS.984

3. bio1
   0.00280616 10-Formyltetrahydrofolate + 0.00280616 2-Demethylmenaquinone 8 + 0.00280616 5-Methyltetrahydrofolate + 0.00280616 acyl carrier protein + 0.0250106 Peptidoglycan polymer (n subunits) + 0.00280616 Adenosylcobalamin + 0.427934 L-alanine + 0.00280616 S-Adenosyl-L-methionine + 0.246697 L-arginine + 0.200831 L-asparagine + 0.200831 L-aspartate + 40.1102 ATP + 0.00280616 Biotin + 0.00280616 calcium(2+) + 0.00280616 Chloride + 0.0311453 cardiolipin (tetraoctadecanoyl, n-C18:0) + 0.00280616 CoA + 0.00280616 Co2+ + 0.0250106 core oligosaccharide lipid A + 0.0841036 CTP + 0.00280616 Cu2+ + 0.0761465 L-cysteine + 0.0211187 dATP + 0.0109279 dCTP + 0.0109279 dGTP + DNA replication + 0.0211187 dTTP + 0.00280616 FAD + 0.00280616 Fe2+ + 0.00280616 Fe3+ + 0.00280616 FMN + 0.219088 L-glutamine + 0.219088 L-glutamate + 0.50987 Glycine + 0.00280616 Reduced glutathione + 0.135407 GTP + 35.5403 H2O + 0.0792636 L-histidine + 0.241799 L-isoleucine + 0.00280616 potassium + 0.375389 L-leucine + 0.285438 L-lysine + 0.127801 L-methionine + 0.00280616 magnesium + 0.00280616 Mn2+ + 0.00280616 Menaquinone 8 + 0.00280616 NAD+ + 0.00280616 NADP+ + 0.0311453 phosphatidylethanolamine (dioctadecanoyl, n-C18:0) + 0.0311453 Phosphatidylglycerol (dioctadecanoyl, n-C18:0) + 0.154519 L-phenylalanine + 0.00280616 Protoheme + 0.184355 L-proline + Protein biosynthesis + 0.00280616 Putrescine + 0.00280616 Pyridoxal 5-phosphate + 0.00280616 Ubiquinone-8 + 0.00280616 Riboflavin + RNA transcription + 0.179456 L-serine + 0.00280616 Siroheme + 0.00280616 sulfate + 0.00280616 Spermidine + 0.00280616 5,6,7,8-Tetrahydrofolate + 0.00280616 Thiamine diphosphate + 0.211073 L-threonine + 0.0472019 L-tryptophan + 0.120677 L-tyrosine + 0.00280616 UDP-N-acetyl-alpha-D-glucosamine(2-) + 0.0250106 Undecaprenyl diphosphate + 0.0908319 UTP + 0.352233 L-valine + 0.00280616 Zinc → 0.0250106 Peptidoglycan polymer (n-1 subunits) + 40 ADP + 0.00280616 apoprotein + Produced biomass + 0.00280616 Cobinamide + 0.00280616 5,6-Dimethylbenzimidazole + 40 H+ + 39.9972 phosphate + 0.484611 Diphosphate  (cytosol)